bin50.mdl (vicru93/Community-scale-metabolic-modelling-in-AD): Vitamins & Cofactor Biosynthesis
Organism: an organism or community that the file does not name
3 reactions.
The model file names no subsystems; reactions are grouped by the subsystem or pathway that their identifiers have in BiGG, VMH, KEGG or MetaCyc, so a group may be only a fragment of its pathway.

reaction | equation | compartment | EC | gene rule | PMID
rxn10499_c0: 7,8-didemethyl-8-hydroxy-5-deazariboflavin synthetase | H2O + 2 NADP + p-hydroxyphenylpyruvate + 4--1-D-Ribitylamino-5-aminouracil -> 2 NADPH + NH3 + 2 H+ + Oxalate + 7,8-didemethyl-8-hydroxy-5-deazariboflavin | cytosol | - | - | -
rxn10420_c0: 2-phospho-L-lactate synthase | GTP + L-Lactate -> GDP + H+ + 2-phospho-L-lactate | cytosol | - | - | -
rxn10567_c0: LPPG synthetase | 2-phospho-L-lactate + GTP -> PPi + lactyl-(2)-diphospho-(5')-guanosine | cytosol | - | - | -